One subsystem of Generated from BioCyc Pathway/Genome Database (SystemsBioinformatics/pub-data), a genome-scale metabolic model of an organism or community that the file does not name: 5 reactions and 3 genes.
The model file names no subsystems; reactions are grouped by the subsystem or pathway that their identifiers have in BiGG, VMH, KEGG or MetaCyc, so a group may be only a fragment of its pathway.

1. Propanoate:CoA ligase (AMP-forming), EC 6.2.1.17
   propanoate + CoA + ATP => propanoyl-CoA + AMP + diphosphate  (CCO-CYTOSOL)
   Note: BIOCYC: PROPIONATE--COA-LIGASE-RXN

2. 2-METHYLCITRATE-SYNTHASE-RXN, EC 2.3.3.5
   propanoyl-CoA + oxaloacetate + H2O => (2S,3S)-2-methylcitrate + CoA + H+  (CCO-CYTOSOL)
   Genes: BP2368
   Note: BIOCYC: 2-METHYLCITRATE-SYNTHASE-RXN

3. 2-METHYLCITRATE-DEHYDRATASE-RXN, EC 4.2.1.79
   (2S,3S)-2-methylcitrate => cis-2-methylaconitate + H2O  (CCO-CYTOSOL)
   Genes: BP2371
   Note: BIOCYC: 2-METHYLCITRATE-DEHYDRATASE-RXN

4. 4.2.1.99-RXN
   cis-2-methylaconitate + H2O => (2R,3S)-2-methylisocitrate  (CCO-CYTOSOL)
   Genes: BP2369
   Note: BIOCYC: 4.2.1.99-RXN

5. (2S,3R)-3-Hydroxybutane-1,2,3-tricarboxylate pyruvate-lyase, EC 4.1.3.30
   (2R,3S)-2-methylisocitrate => succinate + pyruvate  (CCO-CYTOSOL)
   Note: BIOCYC: METHYLISOCITRATE-LYASE-RXN

Genes: BP2371, BP2368, BP2369

Subsystem: 2-methylcitrate cycle I